Pathway: Riboflavin metabolism - Paraburkholderia phytofirmans OLGA172
KEGG pathway buz00740
Organism: Paraburkholderia phytofirmans OLGA172 (Prokaryotes > Bacteria > Betaproteobacteria > Paraburkholderia)
Derived from the reference map by orthology, which does not show that the pathway is active here.
Class: Metabolism > Metabolism of cofactors and vitamins

Riboflavin biosynthesis, plants and bacteria, GTP => riboflavin/FMN/FAD (module M00125, partly present)
1) GTP => 2,5-Diamino-6-(5-phospho-D-ribosylamino)pyrimidin-4(3H)-one. GTP + 4 H2O <=> Formate + 2,5-Diamino-6-(5-phospho-D-ribosylamino)pyrimidin-4(3H)-one + 2 Orthophosphate (R00425, EC 3.5.4.25). Catalysed by GTP cyclohydrolase II: AYM40_24865; 3,4-dihydroxy 2-butanone 4-phosphate synthase / GTP cyclohydrolase II: AYM40_15965.
2) 2,5-Diamino-6-(5-phospho-D-ribosylamino)pyrimidin-4(3H)-one => 5-Amino-6-(5'-phosphoribosylamino)uracil. 2,5-Diamino-6-(5-phospho-D-ribosylamino)pyrimidin-4(3H)-one + H2O <=> 5-Amino-6-(5'-phosphoribosylamino)uracil + Ammonia (R03459, EC 3.5.4.26). Catalysed by diaminohydroxyphosphoribosylaminopyrimidine deaminase / 5-amino-6-(5-phosphoribosylamino)uracil reductase: AYM40_15910.
3) 5-Amino-6-(5'-phosphoribosylamino)uracil => 5-Amino-6-(5'-phospho-D-ribitylamino)uracil. 5-Amino-6-(5'-phospho-D-ribitylamino)uracil + NADP+ <=> 5-Amino-6-(5'-phosphoribosylamino)uracil + NADPH + H+ (R03458, EC 1.1.1.193). Catalysed by diaminohydroxyphosphoribosylaminopyrimidine deaminase / 5-amino-6-(5-phosphoribosylamino)uracil reductase: AYM40_15910.
4) 5-Amino-6-(5'-phospho-D-ribitylamino)uracil => 5-Amino-6-(1-D-ribitylamino)uracil. Reaction R07280. No gene is listed for this step.
5) New starting compound: D-Ribulose 5-phosphate => L-3,4-Dihydroxybutan-2-one 4-phosphate. D-Ribulose 5-phosphate <=> L-3,4-Dihydroxybutan-2-one 4-phosphate + Formate (R07281, EC 4.1.99.12). Catalysed by 3,4-dihydroxy 2-butanone 4-phosphate synthase: AYM40_17355; 3,4-dihydroxy 2-butanone 4-phosphate synthase / GTP cyclohydrolase II: AYM40_15965.
6) 5-Amino-6-(1-D-ribitylamino)uracil + L-3,4-Dihydroxybutan-2-one 4-phosphate => 6,7-Dimethyl-8-(D-ribityl)lumazine. 5-Amino-6-(1-D-ribitylamino)uracil + L-3,4-Dihydroxybutan-2-one 4-phosphate <=> 6,7-Dimethyl-8-(D-ribityl)lumazine + 2 H2O + Orthophosphate (R04457, EC 2.5.1.78). Catalysed by 6,7-dimethyl-8-ribityllumazine synthase: AYM40_15970.
7) 6,7-Dimethyl-8-(D-ribityl)lumazine => Riboflavin. 2 6,7-Dimethyl-8-(D-ribityl)lumazine <=> Riboflavin + 5-Amino-6-(1-D-ribitylamino)uracil (R00066, EC 2.5.1.9). Catalysed by riboflavin synthase: AYM40_15915.
8) Riboflavin => FMN. ATP + Riboflavin <=> ADP + FMN (R00549, EC 2.7.1.26). Catalysed by riboflavin kinase / FMN adenylyltransferase: AYM40_16375.
9) FMN => FAD. ATP + FMN <=> Diphosphate + FAD (R00161, EC 2.7.7.2). Catalysed by riboflavin kinase / FMN adenylyltransferase: AYM40_16375.

Further reactions
  Reduced FMN => Dimethylbenzimidazole. Reduced FMN + Oxygen <=> Dimethylbenzimidazole + D-Erythrose 4-phosphate + H2O (R09083, EC 1.13.11.79). Catalysed by 5,6-dimethylbenzimidazole synthase: AYM40_25480.
  Dimethylallyl phosphate + Reduced FMN => Prenylated FMNH2. Dimethylallyl phosphate + Reduced FMN <=> Prenylated FMNH2 + Orthophosphate (R11225, EC 2.5.1.129). Catalysed by flavin prenyltransferase: AYM40_18405.
  FMN => Reduced FMN. Reduced FMN + NADP+ <=> FMN + NADPH + H+ (R05706, EC 1.5.1.38). Catalysed by FMN reductase: AYM40_28075.
  Dimethylallyl diphosphate => Dimethylallyl phosphate. Dimethylallyl diphosphate + H2O <=> Dimethylallyl phosphate + Orthophosphate (R12896, EC 3.6.1.-). Catalysed by ADP-ribose diphosphatase: AYM40_05260.
